Butanoate metabolism in an organism or community that the file does not name
Subsystem of SRR9274872.asm1 (Gibbons-Lab/2021_microbiome_course_data), a genome-scale metabolic model of an organism or community that the file does not name. It holds 17 reactions and 17 genes.
The model file names no subsystems; reactions are grouped by the subsystem or pathway that their identifiers have in BiGG, VMH, KEGG or MetaCyc, so a group may be only a fragment of its pathway.

reaction | equation | compartment | EC | gene rule | PMID
AAAN | Acetaldehyde + Acetyl-CoA + H+ + NADH ⇌ S-acetoin + CoA + NAD+ | cytosol | - | k141_111_25 and k141_111_28 | -
ALCD4y: Alcohol dehydrogenase (butanol) NADP depnedent | Butanol + NADP+ → Butanal + H+ + NADPH | cytosol | 1.1.1.-, 1.1.1.1, 1.1.1.188, 1.1.1.2, 1.1.1.21 | k141_118_5 | -
BTS: Butanol synthase | Butanal + H+ + NADH ⇌ 1-Butanol + NAD+ | cytosol | 1.1.1.- | k141_118_5 or k141_95_15 or k141_99_104 | -
BTS_nadph: Butanol synthase (NADPH) | Butanal + H+ + NADPH → 1-Butanol + NADP+ | cytosol | 1.1.1.-, 1.1.1.1, 1.1.1.188, 1.1.1.2, 1.1.1.21 | k141_118_5 | -
BDH: 3-HYDROXYBUTYRATE-DEHYDROGENASE-RXN | (R)-3-Hydroxybutanoate + NAD+ ⇌ Acetoacetate + H+ + NADH | cytosol | 1.1.1.30 | k141_19_33 or k141_4_8 | -
BTDD_RR: R R  butanediol dehydrogenase | R R 2 3 Butanediol + NAD+ ⇌ R Acetoin + H+ + NADH | cytosol | 1.1.1.4 | k141_112_5 or k141_22_19 or k141_23_20 or k141_4_8 | -
ACTD: Acetoin dehydrogenase | R Acetoin + NAD+ → Diacetyl + H+ + NADH | cytosol | 1.1.1.303 | k141_4_8 | -
ACTD_1 | Diacetyl + NADH + H+ → R Acetoin + NAD+ | cytosol | - | k141_150_19 | -
ACTDa: Acetoin dehydrogenase | R Acetoin + NADP+ → Diacetyl + H+ + NADPH | cytosol | - | k141_4_8 | -
SAOR | Diacetyl + NADH + H+ → S-acetoin + NAD+ | cytosol | - | k141_150_19 | -
BUTKr: Butyrate kinase | ATP + Butyrate (n-C4:0) ⇌ ADP + Butanoyl phosphate | cytosol | 2.7.2.7 | k141_172_116 | -
PBUTT: Phosphate butyryltransferase | Butanoyl-CoA + Phosphate ⇌ Butanoyl phosphate + CoA | cytosol | 2.3.1.19 | k141_172_115 or k141_83_2 | -
HCO3E: HCO3 equilibration reaction | CO2 + H2O ⇌ H+ + Bicarbonate | cytosol | 4.2.1.1 | k141_142_44 or k141_27_42 (can also be spontaneous) | -
T2ECR | Crotonoyl-CoA + H+ + NADPH → Butanoyl-CoA + NADP+ | cytosol | - | k141_147_23 | -
BNOCA | Butanoyl-CoA + H+ + NADPH → Butanal + CoA + NADP+ | cytosol | - | k141_118_5 | -
BTCOARx: Butyryl-coA reductase (NADH) | Butanoyl-CoA + H+ + NADH → Butanal + CoA + NAD+ | cytosol | 1.2.1.10, 1.2.1.57, 1.2.1.87 | k141_118_5 | -
VACOAI_2 | 4 H+ + Vinylacetyl-CoA ⇌ Crotonyl-CoA | cytosol | - | - | -